Glycerophospholipid metabolism in Lactobacillus iners
Subsystem of Lactobacillus iners LactinV 03V1-b (Tjmoutinho/Lactobacillus), a genome-scale metabolic model of Lactobacillus iners. It holds 9 reactions and 9 genes.
The model file names no subsystems; reactions are grouped by the subsystem or pathway that their identifiers have in BiGG, VMH, KEGG or MetaCyc, so a group may be only a fragment of its pathway.

1. sn-Glycero-3-phosphocholine glycerophosphohydrolase (rxn00758_c), EC 3.1.4.2, 3.1.4.46
   H2O + Glycerophosphocholine => H+ + Glycerol-3-phosphate + Choline  (cytosol)
   Genes: 879298_._3_._peg_._195 or 879298_._3_._peg_._196

2. sn-Glycerol-3-phosphate:oxygen 2-oxidoreductase (rxn00614_c), EC 1.1.3.21
   O2 + Glycerol-3-phosphate => H2O2 + Glycerone-phosphate  (cytosol)
   Genes: 879298_._3_._peg_._128 or 879298_._3_._peg_._562

3. sn-Glycerol-3-phosphate:NADP+ 2-oxidoreductase (rxn00612_c), EC 1.1.1.94
   NADP + Glycerol-3-phosphate <=> NADPH + H+ + Glycerone-phosphate  (cytosol)
   Genes: 879298_._3_._peg_._1390 or 879298_._3_._peg_._1390

4. sn-Glycerol-3-phosphate:NAD+ 2-oxidoreductase (rxn00611_c), EC 1.1.1.8, 1.1.1.94
   NAD + Glycerol-3-phosphate <=> NADH + H+ + Glycerone-phosphate  (cytosol)
   Genes: 879298_._3_._peg_._1390 or 879298_._3_._peg_._1390

5. sn-Glycero-3-phosphoethanolamine glycerophosphohydrolase (rxn01073_c), EC 3.1.4.2, 3.1.4.46
   H2O + Glycerophosphoethanolamine <=> H+ + Glycerol-3-phosphate + Aminoethanol  (cytosol)
   Genes: 879298_._3_._peg_._195 or 879298_._3_._peg_._196

6. CTP:sn-glycerol-3-phosphate cytidylyltransferase (rxn00621_c), EC 2.7.7.39
   CTP + Glycerol-3-phosphate <=> PPi + CDPglycerol  (cytosol)
   Genes: 879298_._3_._peg_._21

7. ethanolamine ammonia-lyase (acetaldehyde-forming) (rxn00539_c), EC 4.3.1.7
   Aminoethanol <=> NH3 + Acetaldehyde  (cytosol)
   Genes: 879298_._3_._peg_._913

8. ATP:choline phosphotransferase (rxn00751_c), EC 2.7.1.32
   ATP + Choline <=> ADP + H+ + Phosphocholine  (cytosol)
   Genes: 879298_._3_._peg_._386

9. CTP:ethanolamine-phosphate cytidylyltransferase (rxn01479_c), EC 2.7.7.14
   CTP + Phosphoethanolamine <=> PPi + CDPethanolamine  (cytosol)
   Genes: 879298_._3_._peg_._1261